Organism: Saccharomyces cerevisiae S288C
Source: YMDB

Reactions of these enzymes among the pathway's metabolites:
1. PA(14:1(9Z)/18:1(11Z)) + Hydrogen Ion + Cytidine triphosphate => Pyrophosphate + CDP-DG(14:1(9Z)/18:1(11Z)); enzyme: Phosphatidate cytidylyltransferase (CDS1), Phosphatidate cytidylyltransferase, mitochondrial (TAM41)
2. CDP-DG(14:1(9Z)/18:1(11Z)) + Glycerol 3-phosphate => PGP(14:1(9Z)/18:1(11Z)) + Hydrogen Ion + Cytidine monophosphate; enzyme: CDP-diacylglycerol--glycerol-3-phosphate 3-phosphatidyltransferase (PGS1)
3. PGP(14:1(9Z)/18:1(11Z)) + Water => Phosphate + PG(14:1(9Z)/18:1(11Z)); enzyme: Phosphatidylglycerophosphatase GEP4, mitochondrial (GEP4)
4. PG(14:1(9Z)/18:1(11Z)) + CDP-DG(20:1(11Z)/20:1(13Z)) => Cytidine monophosphate + Hydrogen Ion + CL(14:1(9Z)/18:1(11Z)/20:1(11Z)/20:1(13Z)); enzyme: Cardiolipin synthase (CRD1)
5. CL(14:1(9Z)/18:1(11Z)/20:1(11Z)/20:1(13Z)) => 1-MLCL(0:0/16:0/16:0/16:0); enzyme: Cld1p (N1P9W4)
6. 2-MLCL(16:0/16:0/16:0/0:0) => CL(14:1(9Z)/18:1(11Z)/20:1(11Z)/20:1(13Z)); enzyme: Taz1p (N1NWI7)

Proteins:
Probable 1-acyl-sn-glycerol-3-phosphate acyltransferase (SLC1, YDL052C, P33333); Glycerol-3-phosphate O-acyltransferase 1 (GPT1, YBL011W, P32784); Glycerol-3-phosphate O-acyltransferase 2 (GPT2, YKR067W, P36148); Lysophospholipid acyltransferase (ALE1, YOR175C, Q08548); CDP-diacylglycerol--glycerol-3-phosphate 3-phosphatidyltransferase (PGS1, YCL004W, P25578); Phosphatidate cytidylyltransferase (CDS1, YBR029C, P38221); Cardiolipin synthase (CRD1, YDL142C, Q07560); Lipase 5 (TGL5, YOR081C, Q12043); Lipase 4 (TGL4, YKR089C, P36165); Phosphatidylglycerophosphatase GEP4, mitochondrial (GEP4, YHR100C, P38812); Taz1p (N1NWI7); Cld1p (N1P9W4); Mitochondrial distribution and morphology protein 35 (MDM35, YKL053C-A, O60200); Mitochondrial distribution and morphology protein 10 (MDM10, YAL010C, P18409); Maintenance of mitochondrial morphology protein 1 (MMM1, YLL006W, P41800); Mitochondrial distribution and morphology protein 34 (MDM34, YGL219C, P53083); Phosphatidate cytidylyltransferase, mitochondrial (TAM41, YGR046W, P53230); Protein UPS1, mitochondrial (UPS1, YLR193C, Q05776); Lysophosphatidic acid:oleoyl-CoA acyltransferase 1 (LOA1, YPR139C, Q06508); Mitochondrial distribution and morphology protein 12 (MDM12, YOL009C, Q92328)

Metabolites:
Coenzyme A; Glycerol 3-phosphate; Pyrophosphate; LPA(16:0/0:0); Cytidine triphosphate; Palmityl-CoA; Dihydroxyacetone phosphate; Cytidine monophosphate; NADPH; NADP; hexadec-2-enoyl-CoA; palmitoyl-CoA; hydron; water; phosphate; PA(16:0/16:1(9Z)); CL(14:1(9Z)/18:1(11Z)/20:1(11Z)/20:1(13Z)); 1-MLCL(0:0/16:0/16:0/16:0); 2-MLCL(16:0/16:0/16:0/0:0); CDP-DG(14:1(9Z)/18:1(11Z)); CDP-DG(20:1(11Z)/20:1(13Z)); PA(14:1(9Z)/18:1(11Z)); PGP(14:1(9Z)/18:1(11Z)); PG(14:1(9Z)/18:1(11Z)); Glycerone phosphate

Pathway: Cardiolipin Biosynthesis CL(14:1(9Z)/18:1(11Z)/20:1(11Z)/20:1(13Z)) (PW011325)